376_genome (pavan-kumar-s/community_modelling): ammonia assimilation cycle II
Organism: an organism or community that the file does not name
4 reactions and 3 genes.

1. glutamine synthetase, putative (rxn31278_c0), EC 6.3.1.2
   ATP + NH3 + Undecaprenyl-diphospho-N-acetylmuramoyl-(N-acetylglucosamine)-L-alanyl-D-glutamyl-L-lysyl-D-alanyl-D-alanine -> H+ + ADP + Phosphate + Undecaprenyl-diphospho-N-acetylmuramoyl-(N-acetylglucosamine)-L-alanyl-D-glutaminyl-L-lysyl-D-alanyl-D-alanine  (cytosol)
   Genes: NODE_2_795526_797712 or NODE_3_497930_500116

2. glutamine synthetase, putative (rxn31279_c0), EC 6.3.1.2
   ATP + NH3 + Undecaprenyl-diphospho-N-acetylmuramoyl--N-acetylglucosamine-L-ala-D-glu-meso-2-6-diaminopimeloyl-D-ala-D-ala -> H+ + ADP + Phosphate + Undecaprenyl-diphospho-N-acetylmuramoyl-(N-acetylglucosamine)-L-alanyl-D-glutaminyl-meso-2,6-diaminopimeloyl-D-alanyl-D-alanine  (cytosol)
   Genes: NODE_2_795526_797712 or NODE_3_497930_500116

3. L-Glutamate:ammonia ligase (ADP-forming) (rxn00187_c0), EC 6.3.1.2
   ATP + L-Glutamate + NH3 -> H+ + ADP + Phosphate + L-Glutamine  (cytosol)
   Genes: NODE_2_795526_797712 or NODE_3_497930_500116

4. L-Glutamate:ferredoxin oxidoreductase (transaminating) (rxn05760_c0), EC 1.4.7.1
   2 H+ + 2-Oxoglutarate + L-Glutamine + 2 Reducedferredoxin -> 2 L-Glutamate + 2 Oxidizedferredoxin  (cytosol)
   Genes: NODE_3_483002_487549

Genes: NODE_2_795526_797712, NODE_3_497930_500116, NODE_3_483002_487549